Glycine, serine and threonine metabolism in Bacteroidales bacterium Phil12
Subsystem of 1958820.0 (lanl/friendlyNets), a genome-scale metabolic model of Bacteroidales bacterium Phil12. It holds 21 reactions and 29 genes.
The model file names no subsystems; reactions are grouped by the subsystem or pathway that their identifiers have in BiGG, VMH, KEGG or MetaCyc, so a group may be only a fragment of its pathway.

1. ATP:L-aspartate 4-phosphotransferase, EC 2.7.2.4
   ATP + L-Aspartate <=> 4-Phospho-L-aspartate + ADP  (cytosol)
   Genes: MDA3821410.1 or MDA3822485.1

2. L-Aspartate-4-semialdehyde:NADP+ oxidoreductase (phosphorylating), EC 1.2.1.11
   NADPH + H+ + 4-Phospho-L-aspartate => NADP + Phosphate + L-Aspartate4-semialdehyde  (cytosol)
   Genes: MDA3821473.1 or MDA3822846.1

3. O-phospho-L-serine phosphohydrolase, EC 3.1.3.3
   phosphoserine + H2O => Phosphate + L-Serine  (cytosol)
   Genes: MDA3823340.1

4. L-serine ammonia-lyase, EC 4.2.1.13, 4.3.1.17, 4.3.1.19
   L-Serine => NH3 + Pyruvate  (cytosol)
   Genes: MDA3823943.1 and MDA3823943.1

5. 5,10-Methylenetetrahydrofolate:glycine hydroxymethyltransferase, EC 2.1.2.1
   H2O + Glycine + 5-10-Methylenetetrahydrofolate <=> Tetrahydrofolate + L-Serine  (cytosol)
   Genes: MDA3821436.1 or MDA3824309.1 or MDA3821913.1

6. L-serine hydro-lyase [adding 1-C-(indol-3-yl)glycerol 3-phosphate; L-tryptophan and glyceraldehyde-3-phosphate-forming], EC 4.2.1.20
   L-Serine + Indoleglycerol phosphate => H2O + L-Tryptophan + Glyceraldehyde3-phosphate  (cytosol)
   Genes: MDA3823157.1 and MDA3823156.1

7. L-serine hydro-lyase (adding homocysteine; L-cystathionine-forming), EC 4.2.1.22
   L-Serine + Homocysteine => (2R)-2-azaniumyl-4-{[(2R)-2-azaniumyl-2-carboxylatoethyl]sulfanyl}butanoate + H2O  (cytosol)

8. CYSTAGLY-RXN
   H2O + (2R)-2-azaniumyl-4-{[(2R)-2-azaniumyl-2-carboxylatoethyl]sulfanyl}butanoate => NH3 + L-Cysteine + 2-Oxobutyrate  (cytosol)

9. S-aminomethyldihydrolipoylprotein:(6S)-tetrahydrofolate aminomethyltransferase (ammonia-forming), EC 2.1.2.10
   Tetrahydrofolate + S-Aminomethyldihydrolipoylprotein => NH3 + 5-10-Methylenetetrahydrofolate + Dihydrolipolprotein  (cytosol)
   Genes: MDA3822613.1

10. dihydrolipoylprotein:NAD+ oxidoreductase, EC 1.8.1.4
   Dihydrolipolprotein + NAD <=> Lipoylprotein + NADH + H+  (cytosol)
   Genes: MDA3822126.1

11. glycine:lipoylprotein oxidoreductase (decarboxylating and acceptor-aminomethylating), EC 1.4.4.2
   Glycine + H+ + Lipoylprotein => S-Aminomethyldihydrolipoylprotein + CO2  (cytosol)
   Genes: MDA3821599.1 or MDA3823447.1 or MDA3823714.1

12. O-phospho-L-homoserine phosphate-lyase (adding water;L-threonine-forming), EC 4.2.3.1, 4.2.99.2
   O-Phospho-L-homoserine + H2O => Phosphate + L-Threonine  (cytosol)
   Genes: MDA3823918.1

13. L-Threonine:NAD+ oxidoreductase, EC 1.1.1.103
   NAD + L-Threonine <=> L-2-Amino-acetoacetate + NADH + H+  (cytosol)
   Genes: MDA3821747.1

14. L-threonine acetaldehyde-lyase (glycine-forming), EC 4.1.2.5
   L-Threonine <=> Glycine + Acetaldehyde  (cytosol)
   Genes: MDA3821038.1

15. L-Allothreonine acetaldehyde-lyase, EC 4.1.2.48, 4.1.2.49, 4.1.2.5
   L-Allothreonine <=> Glycine + Acetaldehyde  (cytosol)
   Genes: MDA3821038.1

16. Acetyl-CoA:glycine C-acetyltransferase, EC 2.3.1.29
   Acetyl-CoA + Glycine => CoA + L-2-Amino-acetoacetate  (cytosol)
   Genes: MDA3821746.1

17. Succinyl-CoA:glycine C-succinyl-transferase(decarboxylating), EC 2.3.1.37
   Glycine + H+ + Succinyl-CoA => CoA + CO2 + 5-Aminolevulinate  (cytosol)

18. 3-Phospho-D-glycerate:NAD+ 2-oxidoreductase, EC 1.1.1.95
   NAD + 3-Phosphoglycerate <=> 3-Phosphonooxypyruvate + NADH + H+  (cytosol)
   Genes: MDA3823120.1 or MDA3823592.1

19. 3-Phosphoserine:2-oxoglutarate aminotransferase, EC 2.6.1.52
   2-Oxoglutarate + phosphoserine <=> L-Glutamate + 3-Phosphonooxypyruvate  (cytosol)
   Genes: MDA3823593.1

20. L-cystathionine cysteine-lyase (deaminating; 2-oxobutanoate-forming), EC 4.4.1.1
   Cystathionine + H2O => NH3 + L-Cysteine + 2-Oxobutyrate  (cytosol)
   Genes: MDA3823041.1

21. choline dehydrogenase, EC 1.1.1.1
   NAD + Choline <=> Betaine aldehyde + NADH + H+  (cytosol)
   Genes: MDA3821900.1 or MDA3821302.1 or MDA3823332.1 or MDA3824282.1 or MDA3822232.1